One subsystem of bin26.mdl (vicru93/Community-scale-metabolic-modelling-in-AD), a genome-scale metabolic model of an organism or community that the file does not name: 6 reactions and 3 genes.
The model file names no subsystems; reactions are grouped by the subsystem or pathway that their identifiers have in BiGG, VMH, KEGG or MetaCyc, so a group may be only a fragment of its pathway.

1. Potassium uptake, EC 1.A.1.-.-
   K+ [cytosol] → K+ [extracellular space]
   Genes: Anotacion_Arquea_Bin26_A6.CDS.489

2. chloride (Cl-1) transport via diffusion (extracellular to periplasm)
   Cl- [extracellular space] ⇌ Cl- [cytosol]
   Genes: Anotacion_Arquea_Bin26_A6.CDS.1683_mRNA and Anotacion_Arquea_Bin26_A6.CDS.1683

3. O2 transport via diffusion
   O2 [extracellular space] → O2 [cytosol]

4. acetaldehyde transport via diffusion (extracellular to periplasm)
   Acetaldehyde [cytosol] ⇌ Acetaldehyde [extracellular space]

5. hydrogen transport via diffusion (extracellular to periplasm)
   H2 [cytosol] ⇌ H2 [extracellular space]

6. sulfite transport via diffusion (extracellular to periplasm)
   Sulfite [cytosol] ⇌ Sulfite [extracellular space]

Subsystem: Transport, Outer Membrane Porin